Pyrimidine catabolism in Streptococcus mutans TCI 78
Subsystem of AGORA2 Streptococcus mutans TCI 78, a genome-scale metabolic model of Streptococcus mutans TCI 78, version 2.01. It holds 14 reactions and 16 genes.

- dCMP + H2O + H+ => dUMP + Ammonium in the cytosol. dCMP deaminase irreversible, encoded by K5C_RS0108290.
- dUMP + H2O => Deoxyuridine + phosphate in the cytosol. 5-Nucleotidase (dUMP) (EC 3.1.3.5, 3.1.3.89), encoded by WP_019320717.1 or K5C_RS0105485 or WP_032497963.1.
- dCTP + 2 H2O => dUMP + Ammonium + Diphosphate in the cytosol. dCTP aminohydrolase (dUMP-forming), encoded by K5C_RS0105095 or WP_002262221.1.
- dUTP + H2O => dUMP + H+ + Diphosphate in the cytosol. DUTP Diphosphatase (EC 3.6.1.-, 3.6.1.23, 3.6.1.9), encoded by (I6L88_RS07410 or K5C_RS0101425) or (K5C_RS0101050 or WP_002270787.1).
- H2O + UMP => phosphate + Uridine in the cytosol. 5-Nucleotidase (UMP) (EC 3.1.3.5), encoded by K5C_RS0105485 or WP_019320717.1 or WP_032497963.1.
- phosphate + Uridine <=> alpha-D-Ribose 1-phosphate + uracil in the cytosol. Pyrimidine-Nucleoside Phosphorylase (Uracil) (EC 2.4.2.2, 2.4.2.3), encoded by (WP_002273915.1 or K5C_RS0105105) or K5C_RS0109500.
- cytosine + alpha-D-Ribose 1-phosphate <=> Cytidine + phosphate in the cytosol. pyrimidine nucleoside phosphorylase cytosine (EC 2.4.2.2), encoded by K5C_RS0105105 or WP_002273915.1.
- Cytidine + H2O + H+ => Ammonium + Uridine in the cytosol. Cytidine Deaminase (EC 3.5.4.5), encoded by (WP_002262221.1 or K5C_RS0105095) or K5C_RS0102580.
- dCMP + H2O => Deoxycytidine + phosphate in the cytosol. 5-Nucleotidase (dCMP) (EC 3.1.3.5, 3.1.3.89), encoded by WP_019320717.1 or K5C_RS0105485 or WP_032497963.1.
- Deoxycytidine + H2O + H+ => Deoxyuridine + Ammonium in the cytosol. Deoxycytidine Deaminase (EC 3.5.4.5), encoded by (K5C_RS0105095 or WP_002262221.1) or K5C_RS0102580.
- CMP + H2O => Cytidine + phosphate in the cytosol. 5-Nucleotidase (CMP) (EC 3.1.3.5, 3.1.3.91), encoded by K5C_RS0105485 or WP_019320717.1 or WP_032497963.1.
- dTMP + H2O => phosphate + Thymidine in the cytosol. 5-Nucleotidase (dTMP) (EC 3.1.3.35, 3.1.3.5, 3.1.3.89), encoded by WP_032497963.1 or K5C_RS0105485 or WP_019320717.1.
- 5,6-dihydrouracil + NAD+ => H+ + NADH + uracil in the cytosol. 5, 6-Dihydrouracil:NAD+ Oxidoreductase (EC 1.3.1.1), encoded by WP_002271132.1 or K5C_RS0103495.
- H+ + NADH + Thymine => 5,6-dihydrothymine + NAD+ in the cytosol. 5, 6-Dihydrothymine:NAD+ Oxidoreductase (EC 1.3.1.1), encoded by WP_002271132.1 or K5C_RS0103495.

Genes: WP_002262221.1, K5C_RS0105095, K5C_RS0102580, K5C_RS0108290, I6L88_RS07410, K5C_RS0101425, K5C_RS0101050, WP_002270787.1, WP_019320717.1, K5C_RS0105485, WP_032497963.1, K5C_RS0105105, WP_002273915.1, K5C_RS0109500, WP_002271132.1, K5C_RS0103495